Phenylalanine, tyrosine and tryptophan biosynthesis in Citrobacter portucalensis (metagenomic species pangenome msp_0626)
Subsystem of Gut microbiome atlas model msp_0626, a genome-scale metabolic model of Citrobacter portucalensis (metagenomic species pangenome msp_0626). It holds 18 reactions.
The model file names no subsystems; reactions are grouped by the subsystem or pathway that their identifiers have in BiGG, VMH, KEGG or MetaCyc, so a group may be only a fragment of its pathway.

reaction | equation | compartment | EC | gene rule | PMID
rxn00474: L-Serine hydro-lyase (adding indoleglycerol-phosphate) | L-Serine + indol -> H2O + L-Tryptophan | cytosol | 4.2.1.20 | - | -
rxn00490: L-Arogenate hydro-lyase (decarboxylating) | H+ + Pretyrosine -> H2O + CO2 + L-Phenylalanine | cytosol | 4.2.1.51, 4.2.1.91 | - | -
rxn01332: Phosphoenolpyruvate:D-erythrose-4-phosphate | H2O + Phosphoenolpyruvate + D-Erythrose4-phosphate -> Phosphate + H+ + DAHP | cytosol | 2.5.1.54, 4.1.2.15 | - | -
rxn02212: 2-Dehydro-3-deoxy-D-arabino-heptonate 7-phosphate phosphate-lyase | DAHP -> Phosphate + H+ + 5-Dehydroquinate | cytosol | 4.2.3.4, 4.6.1.3 | - | -
rxn02213: 3-Dehydroquinate hydro-lyase | 5-Dehydroquinate -> H2O + 3-Dehydroshikimate | cytosol | 4.2.1.10 | - | -
rxn01740: Shikimate:NADP+ 5-oxidoreductase | NADP + Shikimate <-> NADPH + H+ + 3-Dehydroshikimate | cytosol | 1.1.1.25, 1.1.1.282 | - | -
rxn01682: (1S,2R)-1-C-(indol-3-yl)glycerol 3-phosphate | Glyceraldehyde3-phosphate + indol -> Indoleglycerol phosphate | cytosol | 4.1.2.8, 4.2.1.20 | - | -
rxn01739: ATP:shikimate 3-phosphotransferase | ATP + Shikimate -> ADP + 3-phosphoshikimate | cytosol | 2.7.1.71 | - | -
rxn02476: Phosphoenolpyruvate:3-phosphoshikimate | Phosphoenolpyruvate + 3-phosphoshikimate <-> Phosphate + H+ + 5-O--1-Carboxyvinyl-3-phosphoshikimate | cytosol | 2.5.1.19 | - | -
rxn01255: 5-O-(1-Carboxyvinyl)-3-phosphoshikimate phosphate-lyase | 5-O--1-Carboxyvinyl-3-phosphoshikimate -> Phosphate + H+ + Chorismate | cytosol | 4.2.3.5 | - | -
rxn00726: Chorismate pyruvate-lyase (amino-accepting) | NH3 + Chorismate -> H2O + Pyruvate + H+ + Anthranilate | cytosol | 4.1.3.27 | - | -
rxn00791: N-(5-Phospho-D-ribosyl)anthranilate:pyrophosphate | Anthranilate + PRPP -> PPi + N-5-phosphoribosyl-anthranilate | cytosol | 2.4.2.18 | - | -
rxn02508: N-(5-Phospho-beta-D-ribosyl)anthranilate ketol-isomerase | N-5-phosphoribosyl-anthranilate <-> 1-(2-carboxyphenylamino)-1-deoxyribulose 5-phosphate | cytosol | 5.3.1.24 | - | -
rxn02507: 1-(2-Carboxyphenylamino)-1-deoxy-D-ribulose-5-phosphate | H+ + 1-(2-carboxyphenylamino)-1-deoxyribulose 5-phosphate -> H2O + CO2 + Indoleglycerol phosphate | cytosol | 4.1.1.48 | - | -
rxn00727: Chorismate pyruvate-lyase (amino-accepting) | L-Glutamine + Chorismate -> Pyruvate + L-Glutamate + H+ + Anthranilate | cytosol | 4.1.3.27 | - | -
rxn01256: Chorismate pyruvatemutase | Chorismate -> Prephenate | cytosol | 5.4.99.5 | - | -
rxn01000: Prephenate hydro-lyase (decarboxylating) | H+ + Prephenate -> H2O + CO2 + Phenylpyruvate | cytosol | 4.2.1.51, 4.2.1.91 | - | -
rxn01268: Prephenate:NAD+ oxidoreductase(decarboxylating) | NAD + Prephenate -> NADH + CO2 + p-hydroxyphenylpyruvate | cytosol | 1.3.1.12, 1.3.1.43, 1.3.1.52 | - | -